Terpenoid backbone biosynthesis in Ligilactobacillus salivarius
Subsystem of Lactobacillus salivarius strain KLW009 (Tjmoutinho/Lactobacillus), a genome-scale metabolic model of Ligilactobacillus salivarius. It holds 8 reactions and 8 genes.
The model file names no subsystems; reactions are grouped by the subsystem or pathway that their identifiers have in BiGG, VMH, KEGG or MetaCyc, so a group may be only a fragment of its pathway.

1. ATP:(R)-mevalonate 5-phosphotransferase, EC 2.7.1.36
   ATP + Mevalonic acid <-> ADP + H+ + 5-phosphomevalonate  (cytosol)
   Genes: 1624__SBML_DOTcSBML_DOT__peg_._675 or 1624__SBML_DOTcSBML_DOT__peg_._1868

2. ATP:(R)-5-phosphomevalonate phosphotransferase, EC 2.7.4.2
   ATP + H+ + 5-phosphomevalonate <-> ADP + 5-diphosphomevalonate  (cytosol)
   Genes: 1624__SBML_DOTcSBML_DOT__peg_._673

3. ATP:(R)-5-diphosphomevalonate carboxy-lyase (adding ATP; isopentenyl-diphosphate-forming), EC 4.1.1.33
   ATP + 5-diphosphomevalonate -> ADP + Phosphate + CO2 + Isopentenyldiphosphate  (cytosol)
   Genes: 1624__SBML_DOTcSBML_DOT__peg_._674

4. Isopentenyl-diphosphate delta3-delta2-isomerase, EC 5.3.3.2
   Isopentenyldiphosphate <-> DMAPP  (cytosol)
   Genes: 1624__SBML_DOTcSBML_DOT__peg_._672

5. Dimethylallyl-diphosphate:isopentenyl-diphosphate, EC 2.5.1.1
   Isopentenyldiphosphate + DMAPP -> PPi + H+ + Geranyldiphosphate  (cytosol)
   Genes: 1624__SBML_DOTcSBML_DOT__peg_._943

6. Geranyl-diphosphate:isopentenyl-diphosphate geranyltrans-transferase, EC 2.5.1.10
   Isopentenyldiphosphate + Geranyldiphosphate -> PPi + H+ + Farnesyldiphosphate  (cytosol)
   Genes: 1624__SBML_DOTcSBML_DOT__peg_._943 or 1624__SBML_DOTcSBML_DOT__peg_._943

7. Undecaprenyl diphosphate synthase, EC 2.5.1.31
   8 Isopentenyldiphosphate + Farnesyldiphosphate <-> 8 PPi + 8 H+ + Bactoprenyl diphosphate  (cytosol)
   Genes: 1624__SBML_DOTcSBML_DOT__peg_._890

8. (R)-Mevalonate:NAD+ oxidoreductase (CoA-acetylating), EC 1.1.1.88
   2 NAD + CoA + Mevalonic acid <-> 2 NADH + 2 H+ + HMG-CoA  (cytosol)
   Genes: 1624__SBML_DOTcSBML_DOT__peg_._1691